AGORA2 Salmonella enterica subsp enterica serovar Newport str CVM 22513: Fatty acid oxidation
Organism: Salmonella enterica subsp enterica serovar Newport str CVM 22513
21 reactions and 18 genes.

- Acetyl-CoA + Butanoyl-CoA ⇌ 3-Oxohexanoyl-CoA + CoA in the cytosol. acetyl-CoA C-acyltransferase (butanoyl-CoA) (r) (EC 2.3.1.16), encoded by (SEEN513_RS03985 or SEEN513_RS20445) or (SEEN513_RS03985 or SEEN513_RS00800 or SEEN513_RS20445).
- Acetyl-CoA + Hexanoyl-CoA (n-C6:0CoA) ⇌ 3-Oxooctanoyl-CoA + CoA in the cytosol. acetyl-CoA C-acyltransferase (hexanoyl-CoA) (r) (EC 2.3.1.16), encoded by SEEN513_RS20445 or SEEN513_RS03985.
- Acetyl-CoA + Octanoyl-CoA (n-C8:0CoA) ⇌ 3-Oxodecanoyl-CoA + CoA in the cytosol. acetyl-CoA C-acyltransferase (octanoyl-CoA) (r) (EC 2.3.1.16), encoded by SEEN513_RS20445 or SEEN513_RS03985.
- Acetyl-CoA + Decanoyl-CoA (n-C10:0CoA) ⇌ 3-Oxododecanoyl-CoA + CoA in the cytosol. acetyl-CoA C-acyltransferase (decanoyl-CoA) (r) (EC 2.3.1.16), encoded by SEEN513_RS20445 or SEEN513_RS03985.
- Acetyl-CoA + Dodecanoyl-CoA (n-C12:0CoA) ⇌ 3-Oxotetradecanoyl-CoA + CoA in the cytosol. acetyl-CoA C-acyltransferase (dodecanoyl-CoA) (r) (EC 2.3.1.16), encoded by SEEN513_RS20445 or SEEN513_RS03985.
- Acetyl-CoA + Tetradecanoyl-CoA (n-C14:0CoA) ⇌ 3-oxopalmitoyl-CoA(4-) + CoA in the cytosol. acetyl-CoA C-acyltransferase (tetradecanoyl-CoA) (r) (EC 2.3.1.16), encoded by SEEN513_RS20445 or SEEN513_RS03985.
- H2O + O-Acylcarnitine ⇌ R total + L-Carnitine + H+ in the cytosol. O-Acylcarnitine acylhydrolase, encoded by WP_000815468.1 or SEEN513_RS12825.
- L-Carnitine + crotonobetainyl-CoA ⇌ L-Carnitinyl-CoA + crotonobetaine in the cytosol. crotonobetainyl-CoA: carnitine CoA transferase (EC 2.8.3.21), encoded by SEEN513_RS16655.
- gamma-butyrobetainyl-CoA + NAD+ ⇌ crotonobetainyl-CoA + H+ + NADH in the cytosol. Butyrobetainyl-CoA conversion to crotonobetainyl-CoA, no gene assigned.
- cis,cis-11,14-eicosadienoyl-CoA + H2O → CoA + Cis,Cis-11,14-Eicosadienoic Acid + H+ in the cytosol. Acylcoa Hydrolase, Cis, Cis-11, 14-Eicosadienoyl Coenzyme A, encoded by WP_000425488.1 or SEEN513_RS04965.
- (13Z,16Z)-Docosadi-13,16-enoyl-CoA + H2O ⇌ CoA + 13,16-Docosadienoic acid + 2 H+ in the cytosol. (13Z,16Z)-Docosadi-13,16-enoyl-CoA hydrolase, encoded by SEEN513_RS04965 or WP_000425488.1.
- H2O + Octanoyl-ACP (n-C8:0ACP) → acyl carrier protein + H+ + octanoate (n-C8:0) in the cytosol. fatty-acyl-ACP hydrolase (EC 3.1.2.21), encoded by WP_000425488.1 or SEEN513_RS04965.
- acyl carrier protein + Acetyl-CoA ⇌ Acetyl-ACP + CoA in the cytosol. Acetyl Coenzyme A Acp Transacylase (EC 2.3.1.38), encoded by (SEEN513_RS10485 and SEEN513_RS10465) or WP_000665980.1.
- Decanoyl-ACP (n-C10:0ACP) + H2O ⇌ acyl carrier protein + caprate + H+ in the cytosol. fatty-acyl-ACP hydrolase, encoded by SEEN513_RS04965 or WP_000425488.1.
- acyl carrier protein + Malonyl-CoA ⇌ CoA + Malonyl-[acyl-carrier protein] in the cytosol. Malonyl Coenzyme A-Acp Transacylase (EC 2.3.1.85), encoded by SEEN513_RS10480 or WP_000665980.1.
- (S)-3-Hydroxyacyl-CoA + NAD+ ⇌ 3-Oxoacyl-CoA + H+ + NADH in the cytosol. (3S)-3-Hydroxyacyl-CoA:NAD+ oxidoreductase, encoded by SEEN513_RS20440 or SEEN513_RS03990.
- clupanodonyl CoA + H2O → clupanodonic acid + CoA + H+ in the cytosol. Palmitoyl Coenzyme A Hydrolase (EC 3.1.2.2), encoded by SEEN513_RS04965 or WP_000425488.1.
- 11Z,14Z,17Z-Eicosatrienoyl Coenzyme A + H2O → 11,14,17-Eicosatrienoic acid + CoA + H+ in the cytosol. Palmitoyl Coenzyme A Hydrolase (EC 3.1.2.2), encoded by WP_000425488.1 or SEEN513_RS04965.
- adrenyl coenzyme A + H2O → adrenic acid + CoA + H+ in the cytosol. Palmitoyl Coenzyme A Hydrolase (EC 3.1.2.2), encoded by SEEN513_RS04965 or WP_000425488.1.
- O2 + Palmitoyl-CoA (n-C16:0CoA) + All-trans-Retinol → Retinyl Palmitate + CoA + H2O in the cytosol. Palmitoyl-CoA:retinol O-acyltransferase, encoded by SEEN513_RS04250 or WP_000086692.1.
- H2O + leukotriene C4(2-) ⇌ L-glutamate + Leukotriene D4 in the cytosol. (5-Glutamyl)-Peptide:Amino-Acid 5-Glutamyltransferase Arachidonic Acid Metabolism (EC 3.4.19.14), encoded by WP_001030490.1 or WP_001113067.1.